AGORA2 Enterococcus faecalis T3: Methionine and cysteine metabolism
Organism: Enterococcus faecalis T3
19 reactions and 31 genes.

1. Methyltransferase, EC 2.1.1.-
   5 Methyltetrahydropteroyltri L glutamate + S-Adenosyl-L-homocysteine + H+ <=> S-Adenosyl-L-methionine + Tetrahydropteroyltri L glutamate  (cytosol)
   Genes: WP_002361164.1

2. S-adenosyl-L-methionine:S-adenosyl-L-methionine 3-amino-3-carboxypropyltransferase
   3 S-Adenosyl-L-methionine <=> 3 5-Methylthioadenosine + 4 H+ + Nicotianamine  (cytosol)
   Genes: WP_002361143.1 or EFCG_RS13860

3. Adenosylhomocysteinase, EC 3.3.1.1
   S-Adenosyl-L-homocysteine + H2O <=> Adenosine + L-homocysteine  (cytosol)
   Genes: WP_002360970.1 or EFCG_RS06465

4. Cystathionine Beta-Synthase, EC 4.2.1.22
   L-homocysteine + L-serine => L-cystathionine + H2O  (cytosol)
   Genes: 565638.4.1902_5.peg or 565638.4.367_8.peg

5. Cystathionine G-Lyase, EC 4.4.1.1
   L-cystathionine + H2O => 2-Oxobutanoate + L-cysteine + Ammonium  (cytosol)
   Genes: EFCG_RS07565

6. O-succinylhomoserine lyase (elimination), reversible, EC 4.2.99.9
   H2O + O-Succinyl-L-homoserine <=> 2-Oxobutanoate + H+ + Ammonium + Succinate  (cytosol)
   Genes: WP_002358342.1 or WP_002398526.1

7. O-succinylhomoserine lyase reversible, EC 4.2.99.9
   L-cysteine + O-Succinyl-L-homoserine <=> L-cystathionine + H+ + Succinate  (cytosol)
   Genes: WP_002358342.1 or WP_002398526.1

8. cystathionine b-lyase, EC 4.4.1.8
   L-cystathionine + H2O => L-homocysteine + Ammonium + Pyruvate  (cytosol)
   Genes: 565638.4.3_18.peg

9. 3-sulfolactate bisulfite-lyase
   3-Sulfolactate <=> H+ + Pyruvate + Sulfite  (cytosol)
   Genes: WP_002358003.1 or EFCG_RS11990

10. cysteine synthase (Thiosulfate), EC 2.5.1.47
   O-Acetyl-L-serine + Reduced thioredoxin + thiosulfate(2-) <=> Acetate + L-cysteine + H+ + Sulfite + Oxidized thioredoxin  (cytosol)
   Genes: EFCG_RS13860 or WP_002361143.1

11. Cysteine Desulfhydrase, EC 4.4.1.1
   L-cysteine + H2O => Hydrogen sulfide + Ammonium + Pyruvate  (cytosol)
   Genes: EFCG_RS07565 or (WP_025186263.1 or EFCG_RS05620 or EFCG_RS07310)

12. cysteine synthase, EC 2.5.1.47
   O-Acetyl-L-serine + Hydrogen sulfide => Acetate + L-cysteine + H+  (cytosol)
   Genes: 565638.4.1902_5.peg or 565638.4.367_8.peg

13. L-methionine-S-oxide reductase, reversible, EC 1.8.4.13, 1.8.4.14
   L-Methionine Sulfoxide + Reduced thioredoxin <=> H2O + L-methionine + Oxidized thioredoxin  (cytosol)
   Genes: EFCG_RS14315

14. Methionine Adenosyltransferase, EC 2.5.1.6
   ATP + H2O + L-methionine => S-Adenosyl-L-methionine + phosphate + Diphosphate  (cytosol)
   Genes: EFCG_RS08955

15. S-adenosylhomocysteine nucleosidase reversible, EC 3.2.2.9
   S-Adenosyl-L-homocysteine + H2O <=> Adenine + S-Ribosyl-L-homocysteine  (cytosol)
   Genes: EFCG_RS17890 and EFCG_RS17890

16. S-ribosylhomocysteine cleavage enzyme, EC 4.4.1.21
   S-Ribosyl-L-homocysteine => 4,5-dihydroxy-2,3-pentanedione + L-homocysteine  (cytosol)
   Genes: WP_002357960.1 or EFCG_RS12175

17. 3-Mercaptolactate:NAD+ Oxidoreductase, EC 1.1.1.27
   3-Mercaptolactate + NAD+ <=> H+ + 3-mercaptopyruvate + NADH  (cytosol)
   Genes: WP_002356251.1 or EFCG_RS08270 or EFCG_RS11455 or WP_002358635.1

18. Serine acetyltransferase (EC 2.3.1.30)
   Acetyl-CoA + L-serine => O-Acetyl-L-serine + CoA  (cytosol)
   Genes: 565638.4.1524_3.peg or 565638.4.984_1.peg

19. L-Serine Ammonia-Lyase Ec:4.3.1.17
   L-serine => Ammonium + Pyruvate  (cytosol)
   Genes: (EFCG_RS18005 or EFCG_RS10940) and (EFCG_RS18010 or EFCG_RS10945)